AGORA2 Helicobacter pylori R037c: Fatty acid synthesis
Organism: Helicobacter pylori R037c
99 reactions and 6 genes.
Reactions are grouped by the subsystem they have in other AGORA2 strains.

1. 2-methylpropionyl-ACPmalonyl-[acyl-carrier-protein] C-acyltransferase (decarboxylating), EC 2.3.1.41
   2-methylpropionyl-ACP,isobutyryl-ACP + H+ + Malonyl-[acyl-carrier protein] => 4-methyl-3-oxo-pentanoyl-ACP + acyl carrier protein + CO2  (cytoplasm)
   Genes: OUK_RS04385 and OUK_RS06140

2. 4-methyl-3-oxo-pentanoyl-ACPNADP+ oxidoreductase, EC 1.1.1.100
   4-methyl-3-oxo-pentanoyl-ACP + H+ + NADPH <=> 4-methyl-3-hydroxy-pentanoyl-ACP + NADP+  (cytoplasm)
   Genes: OUK_RS05505 or OUK_RS06150

3. 3-methylbutanoyl-ACPmalonyl-[acyl-carrier-protein] C-acyltransferase (decarboxylating), EC 2.3.1.41
   3-methylbutanoyl-ACP,isovaleryl-ACP + H+ + Malonyl-[acyl-carrier protein] => 5-methyl-3-oxo-hexanoyl-ACP + acyl carrier protein + CO2  (cytoplasm)
   Genes: OUK_RS04385 and OUK_RS06140

4. 5-methyl-3-oxo-hexanoyl-ACPNADP+ oxidoreductase, EC 1.1.1.100
   5-methyl-3-oxo-hexanoyl-ACP + H+ + NADPH <=> 5-methyl-3-hydroxy-hexanoyl-ACP + NADP+  (cytoplasm)
   Genes: OUK_RS05505 or OUK_RS06150

5. 5-methyl-3-hydroxy-hexanoyl-ACP hydro-lyase, EC 4.2.1.59
   5-methyl-3-hydroxy-hexanoyl-ACP => 5-methyl-trans-hex-2-enoyl-ACP + H2O  (cytoplasm)

6. 5-methyl-trans-hex-2-enoyl-ACPNAD+ oxidoreductase (A-specific), EC 1.3.1.9
   5-methyl-trans-hex-2-enoyl-ACP + H+ + NADH => 5-methyl-hexanoyl-ACP + NAD+  (cytoplasm)
   Genes: OUK_RS04350

7. 5-methyl-hexanoyl-ACPmalonyl-[acyl-carrier-protein] C-acyltransferase (decarboxylating), EC 2.3.1.41
   5-methyl-hexanoyl-ACP + H+ + Malonyl-[acyl-carrier protein] => 7-methyl-3-oxo-octanoyl-ACP + acyl carrier protein + CO2  (cytoplasm)
   Genes: OUK_RS04385 and OUK_RS06140

8. 7-methyl-3-oxo-octanoyl-ACPNADP+ oxidoreductase, EC 1.1.1.100
   7-methyl-3-oxo-octanoyl-ACP + H+ + NADPH <=> 7-methyl-3-hydroxy-octanoyl-ACP + NADP+  (cytoplasm)
   Genes: OUK_RS06150 or OUK_RS05505

9. 7-methyl-3-hydroxy-octanoyl-ACP hydro-lyase, EC 4.2.1.59
   7-methyl-3-hydroxy-octanoyl-ACP => 7-methyl-trans-oct-2-enoyl-ACP + H2O  (cytoplasm)

10. 7-methyl-trans-oct-2-enoyl-ACPNAD+ oxidoreductase (A-specific), EC 1.3.1.9
   7-methyl-trans-oct-2-enoyl-ACP + H+ + NADH => 7-methyl-octanoyl-ACP + NAD+  (cytoplasm)
   Genes: OUK_RS04350

11. 7-methyl-octanoyl-ACPmalonyl-[acyl-carrier-protein] C-acyltransferase (decarboxylating), EC 2.3.1.41
   7-methyl-octanoyl-ACP + H+ + Malonyl-[acyl-carrier protein] => 9-methyl-3-oxo-decanoyl-ACP + acyl carrier protein + CO2  (cytoplasm)
   Genes: OUK_RS06140 and OUK_RS04385

12. 9-methyl-3-oxo-decanoyl-ACPNADP+ oxidoreductase, EC 1.1.1.100
   9-methyl-3-oxo-decanoyl-ACP + H+ + NADPH <=> 9-methyl-3-hydroxy-decanoyl-ACP + NADP+  (cytoplasm)
   Genes: OUK_RS05505 or OUK_RS06150

13. 9-methyl-3-hydroxy-decanoyl-ACP hydro-lyase, EC 4.2.1.59
   9-methyl-3-hydroxy-decanoyl-ACP => 9-methyl-trans-dec-2-enoyl-ACP + H2O  (cytoplasm)

14. 9-methyl-trans-dec-2-enoyl-ACPNAD+ oxidoreductase (A-specific), EC 1.3.1.9
   9-methyl-trans-dec-2-enoyl-ACP + H+ + NADH => 9-methyl-decanoyl-ACP + NAD+  (cytoplasm)
   Genes: OUK_RS04350

15. 9-methyl-decanoyl-ACPmalonyl-[acyl-carrier-protein] C-acyltransferase (decarboxylating), EC 2.3.1.41
   9-methyl-decanoyl-ACP + H+ + Malonyl-[acyl-carrier protein] => 11-methyl-3-oxo-dodecanoyl-ACP + acyl carrier protein + CO2  (cytoplasm)
   Genes: OUK_RS04385 and OUK_RS06140

16. 11-methyl-3-oxo-dodecanoyl-ACPNADP+ oxidoreductase, EC 1.1.1.100
   11-methyl-3-oxo-dodecanoyl-ACP + H+ + NADPH <=> 11-methyl-3-hydroxy-dodecanoyl-ACP + NADP+  (cytoplasm)
   Genes: OUK_RS06150 or OUK_RS05505

17. 11-methyl-3-hydroxy-dodecanoyl-ACP hydro-lyase, EC 4.2.1.59
   11-methyl-3-hydroxy-dodecanoyl-ACP => 11-methyl-trans-dodec-2-enoyl-ACP + H2O  (cytoplasm)

18. 11-methyl-trans-dodec-2-enoyl-ACPNAD+ oxidoreductase (A-specific), EC 1.3.1.9
   11-methyl-trans-dodec-2-enoyl-ACP + H+ + NADH => 11-methyl-dodecanoyl-ACP + NAD+  (cytoplasm)
   Genes: OUK_RS04350

19. 11-methyl-dodecanoyl-ACPmalonyl-[acyl-carrier-protein] C-acyltransferase (decarboxylating), EC 2.3.1.41
   11-methyl-dodecanoyl-ACP + H+ + Malonyl-[acyl-carrier protein] => 13-methyl-3-oxo-tetra-decanoyl-ACP + acyl carrier protein + CO2  (cytoplasm)
   Genes: OUK_RS04385 and OUK_RS06140

20. 13-methyl-3-oxo-tetra-decanoyl-ACPNADP+ oxidoreductase, EC 1.1.1.100
   13-methyl-3-oxo-tetra-decanoyl-ACP + H+ + NADPH <=> 13-methyl-3-hydroxy-tetra-decanoyl-ACP + NADP+  (cytoplasm)
   Genes: OUK_RS05505 or OUK_RS06150

21. 13-methyl-3-hydroxy-tetra-decanoyl-ACP hydro-lyase, EC 4.2.1.59
   13-methyl-3-hydroxy-tetra-decanoyl-ACP => 13-methyl-trans-tetra-dec-2-enoyl-ACP + H2O  (cytoplasm)

22. 13-methyl-trans-tetra-dec-2-enoyl-ACPNAD+ oxidoreductase (A-specific), EC 1.3.1.9
   13-methyl-trans-tetra-dec-2-enoyl-ACP + H+ + NADH => 13-methyl-tetra-decanoyl-ACP + NAD+  (cytoplasm)
   Genes: OUK_RS04350

23. 13-methyl-tetra-decanoyl-ACPmalonyl-[acyl-carrier-protein] C-acyltransferase (decarboxylating), EC 2.3.1.41
   13-methyl-tetra-decanoyl-ACP + H+ + Malonyl-[acyl-carrier protein] => 15-methyl-3-oxo-hexa-decanoyl-ACP + acyl carrier protein + CO2  (cytoplasm)
   Genes: OUK_RS06140 and OUK_RS04385

24. 15-methyl-3-oxo-hexa-decanoyl-ACPNADP+ oxidoreductase, EC 1.1.1.100
   15-methyl-3-oxo-hexa-decanoyl-ACP + H+ + NADPH <=> 15-methyl-3-hydroxy-hexa-decanoyl-ACP + NADP+  (cytoplasm)
   Genes: OUK_RS05505 or OUK_RS06150

25. 15-methyl-3-hydroxy-hexa-decanoyl-ACP hydro-lyase, EC 4.2.1.59
   15-methyl-3-hydroxy-hexa-decanoyl-ACP => 15-methyl-trans-hexa-dec-2-enoyl-ACP + H2O  (cytoplasm)

26. 15-methyl-trans-hexa-dec-2-enoyl-ACPNAD+ oxidoreductase (A-specific), EC 1.3.1.9
   15-methyl-trans-hexa-dec-2-enoyl-ACP + H+ + NADH => 15-methyl-hexa-decanoyl-ACP + NAD+  (cytoplasm)
   Genes: OUK_RS04350

27. 4-methyl-3-oxo-hexanoyl-ACPmalonyl-[acyl-carrier-protein] C-acyltransferase (decarboxylating), EC 2.3.1.41
   2-methylbutanoyl-ACP,2-methylbutyryl-ACP + H+ + Malonyl-[acyl-carrier protein] => 4-methyl-3-oxo-hexanoyl-ACP + acyl carrier protein + CO2  (cytoplasm)
   Genes: OUK_RS06140 and OUK_RS04385

28. 4-methyl-3-oxo-hexanoyl-ACPNADP+ oxidoreductase, EC 1.1.1.100
   4-methyl-3-oxo-hexanoyl-ACP + H+ + NADPH <=> 4-methyl-3-hydroxy-hexanoyl-ACP + NADP+  (cytoplasm)
   Genes: OUK_RS05505 or OUK_RS06150

29. 4-methyl-3-hydroxy-hexanoyl-ACP hydro-lyase, EC 4.2.1.59
   4-methyl-3-hydroxy-hexanoyl-ACP => 4-methyl-trans-hex-2-enoyl-ACP + H2O  (cytoplasm)

30. 4-methyl-trans-hex-2-enoyl-ACPNAD+ oxidoreductase (A-specific), EC 1.3.1.9
   4-methyl-trans-hex-2-enoyl-ACP + H+ + NADH => 4-methyl-hexanoyl-ACP + NAD+  (cytoplasm)
   Genes: OUK_RS04350

31. 4-methyl-hexanoyl-ACPmalonyl-[acyl-carrier-protein] C-acyltransferase (decarboxylating), EC 2.3.1.41
   4-methyl-hexanoyl-ACP + H+ + Malonyl-[acyl-carrier protein] => 6-methyl-3-oxo-octanoyl-ACP + acyl carrier protein + CO2  (cytoplasm)
   Genes: OUK_RS06140 and OUK_RS04385

32. 6-methyl-3-oxo-octanoyl-ACPNADP+ oxidoreductase, EC 1.1.1.100
   6-methyl-3-oxo-octanoyl-ACP + H+ + NADPH <=> 6-methyl-3-hydroxy-octanoyl-ACP + NADP+  (cytoplasm)
   Genes: OUK_RS06150 or OUK_RS05505

33. 6-methyl-3-hydroxy-octanoyl-ACP hydro-lyase, EC 4.2.1.59
   6-methyl-3-hydroxy-octanoyl-ACP => 6-methyl-trans-oct-2-enoyl-ACP + H2O  (cytoplasm)

34. 6-methyl-trans-oct-2-enoyl-ACPNAD+ oxidoreductase (A-specific), EC 1.3.1.9
   6-methyl-trans-oct-2-enoyl-ACP + H+ + NADH => 6-methyl-octanoyl-ACP + NAD+  (cytoplasm)
   Genes: OUK_RS04350

35. 6-methyl-octanoyl-ACPmalonyl-[acyl-carrier-protein] C-acyltransferase (decarboxylating), EC 2.3.1.41
   6-methyl-octanoyl-ACP + H+ + Malonyl-[acyl-carrier protein] => 8-methyl-3-oxo-decanoyl-ACP + acyl carrier protein + CO2  (cytoplasm)
   Genes: OUK_RS06140 and OUK_RS04385

36. 8-methyl-3-oxo-decanoyl-ACPNADP+ oxidoreductase, EC 1.1.1.100
   8-methyl-3-oxo-decanoyl-ACP + H+ + NADPH <=> 8-methyl-3-hydroxy-decanoyl-ACP + NADP+  (cytoplasm)
   Genes: OUK_RS06150 or OUK_RS05505

37. 8-methyl-3-hydroxy-decanoyl-ACP hydro-lyase, EC 4.2.1.59
   8-methyl-3-hydroxy-decanoyl-ACP => 8-methyl-trans-dec-2-enoyl-ACP + H2O  (cytoplasm)

38. 8-methyl-trans-dec-2-enoyl-ACPNAD+ oxidoreductase (A-specific), EC 1.3.1.9
   8-methyl-trans-dec-2-enoyl-ACP + H+ + NADH => 8-methyl-decanoyl-ACP + NAD+  (cytoplasm)
   Genes: OUK_RS04350

39. 8-methyl-decanoyl-ACPmalonyl-[acyl-carrier-protein] C-acyltransferase (decarboxylating), EC 2.3.1.41
   8-methyl-decanoyl-ACP + H+ + Malonyl-[acyl-carrier protein] => 10-methyl-3-oxo-dodecanoyl-ACP + acyl carrier protein + CO2  (cytoplasm)
   Genes: OUK_RS06140 and OUK_RS04385

40. 10-methyl-3-oxo-dodecanoyl-ACPNADP+ oxidoreductase, EC 1.1.1.100
   10-methyl-3-oxo-dodecanoyl-ACP + H+ + NADPH <=> 10-methyl-3-hydroxy-dodecanoyl-ACP + NADP+  (cytoplasm)
   Genes: OUK_RS05505 or OUK_RS06150

41. 10-methyl-3-hydroxy-dodecanoyl-ACP hydro-lyase, EC 4.2.1.59
   10-methyl-3-hydroxy-dodecanoyl-ACP => 10-methyl-trans-dodec-2-enoyl-ACP + H2O  (cytoplasm)

42. 10-methyl-trans-dodec-2-enoyl-ACPNAD+ oxidoreductase (A-specific), EC 1.3.1.9
   10-methyl-trans-dodec-2-enoyl-ACP + H+ + NADH => 10-methyl-dodecanoyl-ACP + NAD+  (cytoplasm)
   Genes: OUK_RS04350

43. 10-methyl-dodecanoyl-ACPmalonyl-[acyl-carrier-protein] C-acyltransferase (decarboxylating), EC 2.3.1.41
   10-methyl-dodecanoyl-ACP + H+ + Malonyl-[acyl-carrier protein] => 12-methyl-3-oxo-tetra-decanoyl-ACP + acyl carrier protein + CO2  (cytoplasm)
   Genes: OUK_RS06140 and OUK_RS04385

44. 12-methyl-3-oxo-tetra-decanoyl-ACPNADP+ oxidoreductase, EC 1.1.1.100
   12-methyl-3-oxo-tetra-decanoyl-ACP + H+ + NADPH <=> 12-methyl-3-hydroxy-tetra-decanoyl-ACP + NADP+  (cytoplasm)
   Genes: OUK_RS05505 or OUK_RS06150

45. 12-methyl-3-hydroxy-tetra-decanoyl-ACP hydro-lyase, EC 4.2.1.59
   12-methyl-3-hydroxy-tetra-decanoyl-ACP => 12-methyl-trans-tetra-dec-2-enoyl-ACP + H2O  (cytoplasm)

46. 12-methyl-trans-tetra-dec-2-enoyl-ACPNAD+ oxidoreductase (A-specific), EC 1.3.1.9
   12-methyl-trans-tetra-dec-2-enoyl-ACP + H+ + NADH => 12-methyl-tetra-decanoyl-ACP + NAD+  (cytoplasm)
   Genes: OUK_RS04350

47. 12-methyl-tetra-decanoyl-ACPmalonyl-[acyl-carrier-protein] C-acyltransferase (decarboxylating), EC 2.3.1.41
   12-methyl-tetra-decanoyl-ACP + H+ + Malonyl-[acyl-carrier protein] => 14-methyl-3-oxo-hexa-decanoyl-ACP + acyl carrier protein + CO2  (cytoplasm)
   Genes: OUK_RS06140 and OUK_RS04385

48. 14-methyl-3-oxo-hexa-decanoyl-ACPNADP+ oxidoreductase, EC 1.1.1.100
   14-methyl-3-oxo-hexa-decanoyl-ACP + H+ + NADPH <=> 14-methyl-3-hydroxy-hexa-decanoyl-ACP + NADP+  (cytoplasm)
   Genes: OUK_RS06150 or OUK_RS05505

49. 14-methyl-3-hydroxy-hexa-decanoyl-ACP hydro-lyase, EC 4.2.1.59
   14-methyl-3-hydroxy-hexa-decanoyl-ACP => 14-methyl-trans-hexa-dec-2-enoyl-ACP + H2O  (cytoplasm)

50. 14-methyl-trans-hexa-dec-2-enoyl-ACPNAD+ oxidoreductase (A-specific), EC 1.3.1.9
   14-methyl-trans-hexa-dec-2-enoyl-ACP + H+ + NADH => 14-methyl-hexa-decanoyl-ACP + NAD+  (cytoplasm)
   Genes: OUK_RS04350

51. 10-methyl-trans-undec-2-enoyl-ACPNAD+ oxidoreductase (A-specific), EC 1.3.1.9
   10-methyl-trans-undec-2-enoyl-ACP + H+ + NADH => 10-methyl-undecanoyl-ACP + NAD+  (cytoplasm)
   Genes: OUK_RS04350

52. 10-methyl-undecanoyl-ACPmalonyl-[acyl-carrier-protein] C-acyltransferase (decarboxylating), EC 2.3.1.41
   10-methyl-undecanoyl-ACP + H+ + Malonyl-[acyl-carrier protein] => 12-methyl-3-oxo-tridecanoyl-ACP + acyl carrier protein + CO2  (cytoplasm)
   Genes: OUK_RS04385 and OUK_RS06140

53. 12-methyl-3-oxo-tridecanoyl-ACPNADP+ oxidoreductase, EC 1.1.1.100
   12-methyl-3-oxo-tridecanoyl-ACP + H+ + NADPH <=> 12-methyl-3-hydroxy-tridecanoyl-ACP + NADP+  (cytoplasm)
   Genes: OUK_RS06150 or OUK_RS05505

54. 12-methyl-trans-tridec-2-enoyl-ACPNAD+ oxidoreductase (A-specific), EC 1.3.1.9
   12-methyl-trans-tridec-2-enoyl-ACP + H+ + NADH => 12-methyl-tridecanoyl-ACP + NAD+  (cytoplasm)
   Genes: OUK_RS04350

55. 12-methyl-tridecanoyl-ACPmalonyl-[acyl-carrier-protein] C-acyltransferase (decarboxylating), EC 2.3.1.41
   12-methyl-tridecanoyl-ACP + H+ + Malonyl-[acyl-carrier protein] => 14-methyl-3-oxo-pentadecanoyl-ACP + acyl carrier protein + CO2  (cytoplasm)
   Genes: OUK_RS06140 and OUK_RS04385

56. 14-methyl-3-oxo-pentadecanoyl-ACPNADP+ oxidoreductase, EC 1.1.1.100
   14-methyl-3-oxo-pentadecanoyl-ACP + H+ + NADPH <=> 14-methyl-3-hydroxy-pentadecanoyl-ACP + NADP+  (cytoplasm)
   Genes: OUK_RS06150 or OUK_RS05505

57. 14-methyl-trans-pentadec-2-enoyl-ACPNAD+ oxidoreductase (A-specific), EC 1.3.1.9
   14-methyl-trans-pentadec-2-enoyl-ACP + H+ + NADH => 14-methyl-pentadecanoyl-ACP + NAD+  (cytoplasm)
   Genes: OUK_RS04350

58. enoyl-[acyl-carrier-protein] reductase (NADH) (n-C16:0), EC 1.3.1.9
   H+ + NADH + trans-Hexadec-2-enoyl-[acyl-carrier protein] => NAD+ + Palmitoyl-ACP (n-C16:0ACP)  (cytoplasm)
   Genes: OUK_RS04350

59. 3-oxoacyl-[acyl-carrier-protein] synthase (n-C18:0), EC 2.3.1.41
   H+ + Malonyl-[acyl-carrier protein] + Palmitoyl-ACP (n-C16:0ACP) => 3-Oxooctadecanoyl-[acyl-carrier protein] + acyl carrier protein + CO2  (cytoplasm)
   Genes: OUK_RS06140 and OUK_RS04385

60. 3-oxoacyl-[acyl-carrier-protein] reductase (n-C18:0), EC 1.1.1.100
   3-Oxooctadecanoyl-[acyl-carrier protein] + H+ + NADPH <=> (R)-3-Hydroxyoctadecanoyl-[acyl-carrier protein] + NADP+  (cytoplasm)
   Genes: OUK_RS06150 or OUK_RS05505

61. enoyl-[acyl-carrier-protein] reductase (NADH) (n-C18:0), EC 1.3.1.9
   H+ + NADH + trans-octadec-2-enoyl-[acyl-carrier protein] => NAD+ + Octadecanoyl-ACP (n-C18:0ACP)  (cytoplasm)
   Genes: OUK_RS04350

62. 4-methyl-trans-pent-2-enoyl-ACPNAD+ oxidoreductase (A-specific), EC 1.3.1.9
   4-methyl-trans-pent-2-enoyl-ACP + H+ + NADH => 4-methyl-pentanoyl-ACP + NAD+  (cytoplasm)
   Genes: OUK_RS04350

63. 4-methyl-pentanoyl-ACPmalonyl-[acyl-carrier-protein] C-acyltransferase (decarboxylating), EC 2.3.1.41
   4-methyl-pentanoyl-ACP + H+ + Malonyl-[acyl-carrier protein] => 6-methyl-3-oxo-heptanoyl-ACP + acyl carrier protein + CO2  (cytoplasm)
   Genes: OUK_RS04385 and OUK_RS06140

64. 6-methyl-3-oxo-heptanoyl-ACPNADP+ oxidoreductase, EC 1.1.1.100
   6-methyl-3-oxo-heptanoyl-ACP + H+ + NADPH <=> 6-methyl-3-hydroxy-heptanoyl-ACP + NADP+  (cytoplasm)
   Genes: OUK_RS05505 or OUK_RS06150

65. 6-methyl-trans-hept-2-enoyl-ACPNAD+ oxidoreductase (A-specific), EC 1.3.1.9
   6-methyl-trans-hept-2-enoyl-ACP + H+ + NADH => 6-methyl-heptanoyl-ACP + NAD+  (cytoplasm)
   Genes: OUK_RS04350

66. 6-methyl-heptanoyl-ACPmalonyl-[acyl-carrier-protein] C-acyltransferase (decarboxylating), EC 2.3.1.41
   6-methyl-heptanoyl-ACP + H+ + Malonyl-[acyl-carrier protein] => 8-methyl-3-oxo-nonanoyl-ACP + acyl carrier protein + CO2  (cytoplasm)
   Genes: OUK_RS06140 and OUK_RS04385

67. 8-methyl-3-oxo-nonanoyl-ACPNADP+ oxidoreductase, EC 1.1.1.100
   8-methyl-3-oxo-nonanoyl-ACP + H+ + NADPH <=> 8-methyl-3-hydroxy-nonanoyl-ACP + NADP+  (cytoplasm)
   Genes: OUK_RS06150 or OUK_RS05505

68. 8-methyl-trans-non-2-enoyl-ACPNAD+ oxidoreductase (A-specific), EC 1.3.1.9
   8-methyl-trans-non-2-enoyl-ACP + H+ + NADH => 8-methyl-nonanoyl-ACP + NAD+  (cytoplasm)
   Genes: OUK_RS04350

69. 8-methyl-nonanoyl-ACPmalonyl-[acyl-carrier-protein] C-acyltransferase (decarboxylating), EC 2.3.1.41
   8-methyl-nonanoyl-ACP + H+ + Malonyl-[acyl-carrier protein] => 10-methyl-3-oxo-undecanoyl-ACP + acyl carrier protein + CO2  (cytoplasm)
   Genes: OUK_RS04385 and OUK_RS06140

70. 10-methyl-3-oxo-undecanoyl-ACPNADP+ oxidoreductase, EC 1.1.1.100
   10-methyl-3-oxo-undecanoyl-ACP + H+ + NADPH <=> 10-methyl-3-hydroxy-undecanoyl-ACP + NADP+  (cytoplasm)
   Genes: OUK_RS05505 or OUK_RS06150

71. Fatty-Acid- Coenzyme A Ligase (Tetradecanoate), EC 6.2.1.3
   ATP + CoA + tetradecanoate (n-C14:0) => AMP + Diphosphate + Tetradecanoyl-CoA (n-C14:0CoA)  (cytoplasm)

72. beta-ketoacyl-ACP synthase, EC 2.3.1.41
   Acetyl-ACP + H+ + Malonyl-[acyl-carrier protein] => acyl carrier protein + Acetoacetyl-ACP + CO2  (cytoplasm)
   Genes: OUK_RS06140 and OUK_RS04385

73. 3-oxoacyl-[acyl-carrier-protein] reductase (n-C4:0), EC 1.1.1.100
   Acetoacetyl-ACP + H+ + NADPH <=> (3R)-3-Hydroxyacyl-[acyl-carrier protein] + NADP+  (cytoplasm)
   Genes: OUK_RS05505 or OUK_RS06150 or WP_001160881.1

74. 3-hydroxyacyl-[acyl-carrier-protein] dehydratase (n-C4:0), EC 4.2.1.59
   (3R)-3-Hydroxyacyl-[acyl-carrier protein] => But-2-enoyl-[acyl-carrier protein] + H2O  (cytoplasm)

75. enoyl-[acyl-carrier-protein] reductase (NADH) (n-C4:0), EC 1.3.1.9
   But-2-enoyl-[acyl-carrier protein] + H+ + NADH => Butyryl-ACP (n-C4:0ACP) + NAD+  (cytoplasm)
   Genes: OUK_RS04350

76. 3-oxoacyl-[acyl-carrier-protein] synthase (n-C6:0), EC 2.3.1.41
   Butyryl-ACP (n-C4:0ACP) + H+ + Malonyl-[acyl-carrier protein] => 3-Oxohexanoyl-[acyl-carrier protein] + acyl carrier protein + CO2  (cytoplasm)
   Genes: OUK_RS06140 and OUK_RS04385

77. 3-oxoacyl-[acyl-carrier-protein] reductase (n-C6:0), EC 1.1.1.100
   3-Oxohexanoyl-[acyl-carrier protein] + H+ + NADPH <=> (R)-3-Hydroxyhexanoyl-[acyl-carrier protein] + NADP+  (cytoplasm)
   Genes: OUK_RS05505 or OUK_RS06150 or WP_001160881.1

78. 3-hydroxyacyl-[acyl-carrier-protein] dehydratase (n-C6:0), EC 4.2.1.59
   (R)-3-Hydroxyhexanoyl-[acyl-carrier protein] => H2O + trans-Hex-2-enoyl-[acyl-carrier protein]  (cytoplasm)

79. enoyl-[acyl-carrier-protein] reductase (NADH) (n-C6:0), EC 1.3.1.9
   H+ + NADH + trans-Hex-2-enoyl-[acyl-carrier protein] => Hexanoyl-ACP (n-C6:0ACP) + NAD+  (cytoplasm)
   Genes: OUK_RS04350

80. 3-oxoacyl-[acyl-carrier-protein] synthase (n-C8:0), EC 2.3.1.41
   H+ + Hexanoyl-ACP (n-C6:0ACP) + Malonyl-[acyl-carrier protein] => 3-Oxooctanoyl-[acyl-carrier protein] + acyl carrier protein + CO2  (cytoplasm)
   Genes: OUK_RS04385 and OUK_RS06140

81. 3-oxoacyl-[acyl-carrier-protein] reductase (n-C8:0), EC 1.1.1.100
   3-Oxooctanoyl-[acyl-carrier protein] + H+ + NADPH <=> (R)-3-Hydroxyoctanoyl-[acyl-carrier protein] + NADP+  (cytoplasm)
   Genes: OUK_RS06150 or OUK_RS05505 or WP_001160881.1

82. 3-hydroxyacyl-[acyl-carrier-protein] dehydratase (n-C8:0), EC 4.2.1.59
   (R)-3-Hydroxyoctanoyl-[acyl-carrier protein] => H2O + trans-Oct-2-enoyl-[acyl-carrier protein]  (cytoplasm)

83. enoyl-[acyl-carrier-protein] reductase (NADH) (n-C8:0), EC 1.3.1.9
   H+ + NADH + trans-Oct-2-enoyl-[acyl-carrier protein] => NAD+ + Octanoyl-ACP (n-C8:0ACP)  (cytoplasm)
   Genes: OUK_RS04350

84. 3-oxoacyl-[acyl-carrier-protein] synthase (n-C10:0), EC 2.3.1.41
   H+ + Malonyl-[acyl-carrier protein] + Octanoyl-ACP (n-C8:0ACP) => 3-Oxodecanoyl-[acyl-carrier protein] + acyl carrier protein + CO2  (cytoplasm)
   Genes: OUK_RS04385 and OUK_RS06140

85. 3-oxoacyl-[acyl-carrier-protein] reductase (n-C10:0), EC 1.1.1.100
   3-Oxodecanoyl-[acyl-carrier protein] + H+ + NADPH <=> (R)-3-Hydroxydecanoyl-[acyl-carrier protein] + NADP+  (cytoplasm)
   Genes: OUK_RS06150 or OUK_RS05505 or WP_001160881.1

86. 3-hydroxyacyl-[acyl-carrier-protein] dehydratase (n-C10:0), EC 4.2.1.59
   (R)-3-Hydroxydecanoyl-[acyl-carrier protein] => H2O + trans-Dec-2-enoyl-[acyl-carrier protein]  (cytoplasm)

87. enoyl-[acyl-carrier-protein] reductase (NADH) (n-C10:0), EC 1.3.1.9
   H+ + NADH + trans-Dec-2-enoyl-[acyl-carrier protein] => Decanoyl-ACP (n-C10:0ACP) + NAD+  (cytoplasm)
   Genes: OUK_RS04350

88. 3-oxoacyl-[acyl-carrier-protein] synthase (n-C12:0), EC 2.3.1.41
   Decanoyl-ACP (n-C10:0ACP) + H+ + Malonyl-[acyl-carrier protein] => 3-Oxododecanoyl-[acyl-carrier protein] + acyl carrier protein + CO2  (cytoplasm)
   Genes: OUK_RS06140 and OUK_RS04385

89. 3-oxoacyl-[acyl-carrier-protein] reductase (n-C12:0), EC 1.1.1.100
   3-Oxododecanoyl-[acyl-carrier protein] + H+ + NADPH <=> (R)-3-Hydroxydodecanoyl-[acyl-carrier protein] + NADP+  (cytoplasm)
   Genes: OUK_RS06150 or OUK_RS05505 or WP_001160881.1

90. 3-hydroxyacyl-[acyl-carrier-protein] dehydratase (n-C12:0), EC 4.2.1.59
   (R)-3-Hydroxydodecanoyl-[acyl-carrier protein] => H2O + trans-Dodec-2-enoyl-[acyl-carrier protein]  (cytoplasm)

91. enoyl-[acyl-carrier-protein] reductase (NADH) (n-C12:0), EC 1.3.1.9
   H+ + NADH + trans-Dodec-2-enoyl-[acyl-carrier protein] => Dodecanoyl-ACP (n-C12:0ACP) + NAD+  (cytoplasm)
   Genes: OUK_RS04350

92. 3-oxoacyl-[acyl-carrier-protein] synthase (n-C14:0), EC 2.3.1.41
   Dodecanoyl-ACP (n-C12:0ACP) + H+ + Malonyl-[acyl-carrier protein] => 3-Oxotetradecanoyl-[acyl-carrier protein] + acyl carrier protein + CO2  (cytoplasm)
   Genes: OUK_RS06140 and OUK_RS04385

93. 3-oxoacyl-[acyl-carrier-protein] reductase (n-C14:0), EC 1.1.1.100
   3-Oxotetradecanoyl-[acyl-carrier protein] + H+ + NADPH <=> (R)-3-Hydroxytetradecanoyl-[acyl-carrier protein] + NADP+  (cytoplasm)
   Genes: OUK_RS05505 or OUK_RS06150 or WP_001160881.1

94. 3-hydroxyacyl-[acyl-carrier-protein] dehydratase (n-C14:0), EC 4.2.1.59
   (R)-3-Hydroxytetradecanoyl-[acyl-carrier protein] => H2O + trans-Tetradec-2-enoyl-[acyl-carrier protein]  (cytoplasm)

95. enoyl-[acyl-carrier-protein] reductase (NADH) (n-C14:0), EC 1.3.1.9
   H+ + NADH + trans-Tetradec-2-enoyl-[acyl-carrier protein] => Myristoyl-ACP (n-C14:0ACP) + NAD+  (cytoplasm)
   Genes: OUK_RS04350

96. 3-oxoacyl-[acyl-carrier-protein] synthase (n-C16:0), EC 2.3.1.41
   H+ + Malonyl-[acyl-carrier protein] + Myristoyl-ACP (n-C14:0ACP) => 3-Oxohexadecanoyl-[acyl-carrier protein] + acyl carrier protein + CO2  (cytoplasm)
   Genes: OUK_RS06140 and OUK_RS04385

97. 3-oxoacyl-[acyl-carrier-protein] reductase (n-C16:0), EC 1.1.1.100
   3-Oxohexadecanoyl-[acyl-carrier protein] + H+ + NADPH <=> R-3-hydroxypalmitoyl-[acyl-carrier protein] + NADP+  (cytoplasm)
   Genes: OUK_RS06150 or OUK_RS05505 or WP_001160881.1

98. Fatty acid biosynthesis (n-C18:0)
   Acetoacetyl-ACP + 23 H+ + 7 Malonyl-[acyl-carrier protein] + 16 NADPH => 7 acyl carrier protein + 7 CO2 + 8 H2O + 16 NADP+ + Octadecanoyl-ACP (n-C18:0ACP)  (cytoplasm)

99. Fatty Acid Synthase Polyunsaturated Fatty Acid Biosynthesis, EC 2.3.1.85
   3-Oxostearoyl-ACP + H+ + NADPH => 3-Hydroxystearoyl-ACP + NADP+  (cytoplasm)
   Genes: WP_001160881.1